Glutathione metabolism in Escherichia coli KTE233
Subsystem of AGORA2 Escherichia coli KTE233, a genome-scale metabolic model of Escherichia coli KTE233, version 2.01. It holds 11 reactions and 23 genes.

reaction | equation | compartment | EC | gene rule | PMID
Alanyl Aminopeptidase (Cys-Gly) | L-cysteinylglycine + Water → L-cysteine + Glycine | cytosol | 3.4.11.1, 3.4.11.2, 3.4.11.23, 3.4.13.-, 3.4.13.18 | A191_RS09725 or A191_RS11130 or A191_RS20905 or A191_RS06015 or A191_RS09275 or A191_RS06565 or (A191_RS20270 or WP_000133591.1) or (A191_RS10905 or A191_RS06565) | -
Gamma-Glutamylcysteine Synthetase | ATP + L-cysteine + L-glutamate → ADP + gamma-L-Glutamyl-L-cysteine + proton + hydrogenphosphate | cytosol | 6.3.2.2 | WP_000611804.1 or WP_001130654.1 or A191_RS19445 | -
Glutathione Synthetase | ATP + gamma-L-Glutamyl-L-cysteine + Glycine → ADP + Reduced glutathione + proton + hydrogenphosphate | cytosol | 6.3.2.3 | WP_000593273.1 or A191_RS18085 | -
Glutathione: 15-HPETE oxidoreductase | 15(S)-HPETE(1-) + 2 Reduced glutathione ⇌ Oxidized glutathione + Water + (15S)-15-Hydroxy-5,8,11-cis-13-trans-eicosatetraenoate | cytosol | - | WP_001548611.1 or A191_RS02215 | -
glutathione disulfide reductase | 2 Reduced glutathione + Nicotinamide adenine dinucleotide phosphate ⇌ Oxidized glutathione + proton + Nicotinamide adenine dinucleotide phosphate - reduced | cytosol | 1.8.1.7 | WP_000160808.1 or A191_RS15100 | -
Glutathione Peroxidase | 2 Reduced glutathione + Hydrogen peroxide → Oxidized glutathione + 2 Water | cytosol | 1.11.1.9 | (A191_RS02215 or WP_001548611.1) or (A191_RS02215 or WP_001548611.1) | -
5-Oxoproline Amidohydrolase (ATP-Hydrolysing) (Ir) | 5-oxoprolinate + ATP + 2 Water → ADP + L-glutamate + proton + hydrogenphosphate | cytosol | 3.5.2.9 | WP_000105566.1 or A191_RS18130 | -
(5-Glutamyl)-peptide:amino-acid 5-glutamyltransferase | L-3-Cyanoalanine + L-glutamate + proton ⇌ gamma-Glutamyl-beta-cyanoalanine + Water | cytosol | 2.3.2.2 | WP_000595071.1 or A191_RS15355 | -
(5-Glutamyl)-peptide:amino-acid 5-glutamyltransferase | L-3-Cyanoalanine + L-glutamate + 2 proton → gamma-Glutamyl-3-aminopropiononitrile + Carbon dioxide + Water | cytosol | 2.3.2.2 | A191_RS15355 or WP_000595071.1 | -
Gamma-glutamyltransferase | L-cysteinylglycine + L-glutamate → Reduced glutathione + Water | cytosol | 2.3.2.2 | A191_RS15355 or WP_000595071.1 | -
trypanothione:hydroperoxide oxidoreductase | N1,N8-Bis(glutathionyl)spermidine + Hydroperoxide ⇌ Water + ROH + Trypanothione disulfide | cytosol | - | WP_001068682.1 | -